Path2Models BMID000000142418: Arginine and proline metabolism
Organism: Helicobacter cetorum (strain ATCC BAA-540 / MIT 99-5656)
27 reactions and 15 genes.
The model assigns no subsystems; reactions are grouped by the KEGG pathway of their KEGG reaction, so a group may be only a fragment of its pathway. Arrows are two-way because the pipeline did not curate directions.

- H(+) + L-glutamine zwitterion + ADP + phosphate ⇌ NH4(+) + ATP + L-glutamate in the intracellular. L-Glutamate:ammonia ligase (ADP-forming) (EC 6.3.1.2), encoded by HCD_05475. KEGG R00253.
- H2O + NADP(+) + L-glutamate ⇌ H(+) + NH4(+) + 2-oxoglutarate + NADPH in the intracellular. L-Glutamate:NADP+ oxidoreductase (deaminating) (EC 1.4.1.13, 1.4.1.2, 1.4.1.3, 1.4.1.4), encoded by HCD_08245 or HCD_05245. KEGG R00248.
- 2-oxoglutarate + 4-hydroxy-L-glutamate(1-) ⇌ L-glutamate + D-4-hydroxy-2-oxoglutarate in the intracellular. L-erythro-4-hydroxyglutamate:2-oxoglutarate aminotransferase (EC 2.6.1.1, 2.6.1.23), encoded by HCD_05245. KEGG R05052.
- pyruvate + glyoxylate ⇌ D-4-hydroxy-2-oxoglutarate in the intracellular. D-4-Hydroxy-2-oxoglutarate glyoxylate-lyase (EC 4.1.1.3, 4.1.2.14, 4.1.3.16), encoded by HCD_08440. KEGG R00471.
- 4-hydroxy-L-glutamate(1-) + oxaloacetate ⇌ D-4-hydroxy-2-oxoglutarate + D-aspartate(1-) in the intracellular. D-Aspartate:2-oxoglutarate aminotransferase (EC 2.6.1.21), encoded by HCD_05245. KEGG R05053.
- 2 H2O + (S)-1-pyrroline-5-carboxylate + NAD(+) ⇌ H(+) + NADH(2-) + L-glutamate in the intracellular. (S)-1-pyrroline-5-carboxylate:NAD+ oxidoreductase (EC 1.5.1.-, 1.5.1.12), encoded by HCD_03630. KEGG R00707.
- 2 H2O + (S)-1-pyrroline-5-carboxylate + NADP(+) ⇌ H(+) + NADPH + L-glutamate in the intracellular. (S)-1-pyrroline-5-carboxylate:NADP+ oxidoreductase (EC 1.5.1.12), encoded by HCD_03630. KEGG R00708.
- H2O + L-glutamic 5-semialdehyde zwitterion + NAD(+) ⇌ 2 H(+) + NADH(2-) + L-glutamate in the intracellular. L-Glutamate 5-semialdehyde:NAD+ oxidoreductase (EC 1.5.1.12), encoded by HCD_03630. KEGG R00245.
- H2O + NAD(+) + L-glutamate ⇌ H(+) + NADH(2-) + NH4(+) + 2-oxoglutarate in the intracellular. L-glutamate:NAD+ oxidoreductase (deaminating) (EC 1.4.1.2, 1.4.1.3, 1.4.1.4), encoded by HCD_08245 or HCD_05245. KEGG R00243.
- H(+) + H(+) + NADH(2-) + (S)-1-pyrroline-5-carboxylate ⇌ L-proline + NAD(+) in the intracellular. L-Proline:NAD+ 5-oxidoreductase (EC 1.5.1.2, 1.5.99.8), encoded by HCD_07830 or HCD_03630. KEGG R01248.
- H(+) + H(+) + NADH(2-) + 1-pyrroline-3-hydroxy-5-carboxylate ⇌ NAD(+) + trans-4-hydroxy-L-proline zwitterion in the intracellular. trans-4-Hydroxy-L-proline:NAD+ 5-oxidoreductase (EC 1.5.1.12, 1.5.1.2), encoded by HCD_07830. KEGG R03291.
- H(+) + H(+) + NADPH + 1-pyrroline-3-hydroxy-5-carboxylate ⇌ NADP(+) + trans-4-hydroxy-L-proline zwitterion in the intracellular. trans-4-Hydroxy-L-proline:NADP+ 5-oxidoreductase (EC 1.5.1.12, 1.5.1.2), encoded by HCD_07830. KEGG R03293.
- H(+) + FADH2 + 1-pyrroline-3-hydroxy-5-carboxylate ⇌ trans-4-hydroxy-L-proline zwitterion + FAD in the intracellular. trans-4-Hydroxy-L-proline:(acceptor) oxidoreductase (EC 1.5.-.-, 1.5.1.12, 1.5.99.8), encoded by HCD_07830. KEGG R03295.
- 2 H(+) + (S)-1-pyrroline-5-carboxylate + NADPH ⇌ L-proline + NADP(+) in the intracellular. L-Proline:NADP+ 5-oxidoreductase (EC 1.5.1.2), encoded by HCD_07830 or HCD_03630. KEGG R01251.
- 2 H2O + NADP(+) + 1-pyrroline-3-hydroxy-5-carboxylate ⇌ H(+) + 4-hydroxy-L-glutamate(1-) + NADPH in the intracellular. L-1-Pyrroline-3-hydroxy-5-carboxylate:NADP+ oxidoreductase (EC 1.5.1.12), encoded by HCD_03630. KEGG R04445.
- 2 H2O + NAD(+) + 1-pyrroline-3-hydroxy-5-carboxylate ⇌ H(+) + NADH(2-) + 4-hydroxy-L-glutamate(1-) in the intracellular. L-1-Pyrroline-3-hydroxy-5-carboxylate:NAD+ oxidoreductase (EC 1.5.1.-, 1.5.1.12), encoded by HCD_03630. KEGG R04444.
- H2O + L-4-hydroxyglutamate semialdehyde + NAD(+) ⇌ 2 H(+) + NADH(2-) + 4-hydroxy-L-glutamate(1-) in the intracellular. L-erythro-4-Hydroxyglutamate:NAD+ oxidoreductase (EC 1.5.1.12, 1.5.99.8), encoded by HCD_03630. KEGG R05051.
- H(+) + AH2 + (S)-1-pyrroline-5-carboxylate ⇌ L-proline + an oxidized electron acceptor in the intracellular. L-proline:(acceptor) oxidoreductase (EC 1.5.99.8), encoded by HCD_03630 or HCD_07830. KEGG R01253.
- 2 H(+) + urea + H2O ⇌ CO(2) + 2 NH4(+) in the intracellular. Urea amidohydrolase (EC 3.5.1.5), encoded by HCD_02705 or HCD_02710 or HCD_03580 or HCD_03585. KEGG R00131.
- H(+) + L-argininium(1+) ⇌ CO(2) + agmatinium(2+) in the intracellular. L-arginine carboxy-lyase (agmatine-forming) (EC 4.1.1.19), encoded by HCD_07220. KEGG R00566.
- 2 H(+) + N-carbamoylputrescinium(1+) + H2O ⇌ putrescine + CO(2) + NH4(+) in the intracellular. N-Carbamoylputrescine amidohydrolase (EC 3.5.1.53), encoded by HCD_06880. KEGG R01152.
- H(+) + carboxyspermidine ⇌ spermidine(3+) + CO(2) in the intracellular. carboxyspermidine carboxy-lyase (spermidine-forming) (EC 4.1.1.-, 4.1.1.96), encoded by HCD_00165. KEGG R09081.
- H(+) + carboxynorspermidine ⇌ CO(2) + bis(3-azaniumylpropyl)azanium in the intracellular. carboxynorspermidine carboxy-lyase (norspermidine-forming) (EC 4.1.1.-, 4.1.1.96), encoded by HCD_00165. KEGG R09082.
- H(+) + spermidine(3+) + 5'-S-methyl-5'-thioadenosine ⇌ putrescine + S-adenosylmethioninaminium in the intracellular. S-adenosylmethioninamine:putrescine 3-aminopropyltransferase (EC 2.5.1.16), encoded by HCD_01615. KEGG R01920.
- H(+) + 5'-S-methyl-5'-thioadenosine + spermine(4+) ⇌ spermidine(3+) + S-adenosylmethioninaminium in the intracellular. S-adenosylmethioninamine:spermidine 3-aminopropyltransferase (EC 2.5.1.16, 2.5.1.22), encoded by HCD_01615. KEGG R02869.
- H2O + L-glutamine zwitterion ⇌ NH4(+) + L-glutamate in the intracellular. L-Glutamine amidohydrolase (EC 1.4.1.13, 1.4.7.1, 3.5.1.2, 3.5.1.38, 4.3.3.6, 6.3.5.4, 6.3.5.5), encoded by HCD_05475. KEGG R00256.
- H2O + L-argininium(1+) ⇌ L-ornithinium(1+) + urea in the intracellular. L-Arginine amidinohydrolase (EC 3.5.3.1), encoded by HCD_04765. KEGG R00551.